Pathway: Carbon fixation in photosynthetic organisms - Streptomyces sp. PBH53
KEGG pathway stpb00710
Organism: Streptomyces sp. PBH53 (Prokaryotes > Bacteria > Actinomycetota > Streptomyces)
Derived from the reference map by orthology, which does not show that the pathway is active here.
Class: Metabolism > Energy metabolism

CAM (Crassulacean acid metabolism), dark (module M00168, complete in this genome):
(1) Phosphoenolpyruvate + CO2 => Oxaloacetate. Orthophosphate + Oxaloacetate <=> H2O + Phosphoenolpyruvate + CO2 (R00345, EC 4.1.1.31). Catalysed by phosphoenolpyruvate carboxylase: QR97_24095.
(2) Oxaloacetate => (S)-Malate. (S)-Malate + NAD+ <=> Oxaloacetate + NADH + H+ (R00342, EC 1.1.1.37). Catalysed by malate dehydrogenase: QR97_24825.

Reductive pentose phosphate cycle (Calvin cycle) (module M00165, partly present):
(1) CO2 + D-Ribulose 1,5-bisphosphate => 3-Phospho-D-glycerate. Reaction R00024. No gene is listed for this step.
(2) 3-Phospho-D-glycerate => 3-Phospho-D-glyceroyl phosphate. ATP + 3-Phospho-D-glycerate <=> ADP + 3-Phospho-D-glyceroyl phosphate (R01512, EC 2.7.2.3). Catalysed by phosphoglycerate kinase: pgk (QR97_26935).
(3) 3-Phospho-D-glyceroyl phosphate => D-Glyceraldehyde 3-phosphate. D-Glyceraldehyde 3-phosphate + Orthophosphate + NAD+ <=> 3-Phospho-D-glyceroyl phosphate + NADH + H+ (R01061, EC 1.2.1.12). Catalysed by glyceraldehyde 3-phosphate dehydrogenase (phosphorylating): QR97_26940, QR97_34530, QR97_36375.
(4) D-Glyceraldehyde 3-phosphate <=> Glycerone phosphate (R01015, EC 5.3.1.1). Catalysed by triosephosphate isomerase (TIM): QR97_26930.
(5) D-Glyceraldehyde 3-phosphate + Glycerone phosphate => D-Fructose 1,6-bisphosphate. D-Fructose 1,6-bisphosphate <=> Glycerone phosphate + D-Glyceraldehyde 3-phosphate (R01068, EC 4.1.2.13). Catalysed by fructose-bisphosphate aldolase, class II: QR97_11700, QR97_32470.
(6) D-Fructose 1,6-bisphosphate => D-Fructose 6-phosphate. D-Fructose 1,6-bisphosphate + H2O <=> D-Fructose 6-phosphate + Orthophosphate (R00762, EC 3.1.3.11). Catalysed by fructose-1,6-bisphosphatase II: QR97_04855.
(7) D-Fructose 6-phosphate + D-Glyceraldehyde 3-phosphate <=> D-Erythrose 4-phosphate + D-Xylulose 5-phosphate (R01067, EC 2.2.1.1). Catalysed by transketolase: QR97_13645, QR97_26840, QR97_30935, QR97_34745.
(8) D-Erythrose 4-phosphate + Glycerone phosphate => Sedoheptulose 1,7-bisphosphate. Sedoheptulose 1,7-bisphosphate <=> Glycerone phosphate + D-Erythrose 4-phosphate (R01829, EC 4.1.2.13). Catalysed by fructose-bisphosphate aldolase, class II: QR97_11700, QR97_32470.
(9) From the product of step 7: D-Erythrose 4-phosphate + D-Fructose 6-phosphate => Sedoheptulose 7-phosphate + D-Glyceraldehyde 3-phosphate. Sedoheptulose 7-phosphate + D-Glyceraldehyde 3-phosphate <=> D-Erythrose 4-phosphate + D-Fructose 6-phosphate (R08575, EC 2.2.1.2). Catalysed by transaldolase: QR97_13650, QR97_26845.
(10) From the product of step 8: Sedoheptulose 1,7-bisphosphate => Sedoheptulose 7-phosphate. Reaction R01845. No gene is listed for this step.
(11) Sedoheptulose 7-phosphate + D-Glyceraldehyde 3-phosphate <=> D-Ribose 5-phosphate + D-Xylulose 5-phosphate (R01641, EC 2.2.1.1). Catalysed by transketolase: QR97_13645, QR97_26840, QR97_30935, QR97_34745.
(12) D-Ribose 5-phosphate <=> D-Ribulose 5-phosphate (R01056, EC 5.3.1.6). Catalysed by ribose 5-phosphate isomerase B: QR97_24705, QR97_28515.
(13) From the product of step 11: D-Xylulose 5-phosphate => D-Ribulose 5-phosphate. D-Ribulose 5-phosphate <=> D-Xylulose 5-phosphate (R01529, EC 5.1.3.1). Catalysed by ribulose-phosphate 3-epimerase: QR97_29840.
(14) D-Ribulose 5-phosphate => D-Ribulose 1,5-bisphosphate. Reaction R01523. No gene is listed for this step.

Further reactions:
- Pyruvate => Phosphoenolpyruvate. ATP + Pyruvate + Orthophosphate <=> AMP + Phosphoenolpyruvate + Diphosphate (R00206, EC 2.7.9.1). Catalysed by pyruvate, orthophosphate dikinase: QR97_07780.

Modules complete in this genome:
- CAM (Crassulacean acid metabolism), dark (M00168)
